A KEGG organism pathway
Organism: Burkholderia sp. JP2-270 (Prokaryotes > Bacteria > Betaproteobacteria > Burkholderia)
Projected from a reference pathway through KEGG orthologs, so not all of it need apply to this organism.

Genes:
- DM992_04530: flagellar hook-basal body complex protein FliE [K02408]
- DM992_04525: flagellar basal body M-ring protein FliF [K02409]
- DM992_04520: flagellar motor switch protein FliG [K02410]
- DM992_04515: flagellar assembly protein FliH [K02411]
- fliI (DM992_04510): flagellar protein export ATPase FliI [K02412; EC 7.4.2.8]
- fliJ (DM992_04505): flagellar export protein FliJ [K02413]
- DM992_04500: flagellar hook-length control protein FliK [K02414]
- DM992_03715: flagellar basal body-associated protein FliL [K02415]
- DM992_03720: flagellar motor switch protein FliM [K02416]
- DM992_03725: flagellar motor switch protein FliN [K02417]
- fliO (DM992_03730): flagellar biosynthetic protein FliO [K02418]
- fliP (DM992_03735): flagellar biosynthetic protein FliP [K02419]
- fliQ (DM992_03740): flagellar biosynthetic protein FliQ [K02420]
- fliR (DM992_03745): flagellar biosynthetic protein FliR [K02421]
- flhA (DM992_02935): flagellar biosynthesis protein FlhA [K02400]
- DM992_02940: flagellar biosynthetic protein FlhB [K02401]
- DM992_04725: flagellar biosynthesis protein FlgA [K02386]
- flgB (DM992_04730): flagellar basal body rod protein FlgB [K02387]
- flgC (DM992_04735): flagellar basal body rod protein FlgC [K02388]
- DM992_04740: flagellar hook assembly protein FlgD [K02389]
- flgE (DM992_04745): flagellar hook protein FlgE [K02390]
- flgF (DM992_04750): flagellar basal-body rod protein FlgF [K02391]
- flgG (DM992_04755): flagellar basal-body rod protein FlgG [K02392]
- DM992_04760: flagellar basal body L-ring protein FlgH [K02393]
- DM992_04765: flagellar biosynthesis protein FlgI [K02394]
- flgJ (DM992_04770): flagellar assembly peptidoglycan hydrolase FlgJ [K02395]
- DM992_04785: flagellar hook-associated protein FlgK [K02396]
- flgL (DM992_04790): flagellar hook-associated protein 3 [K02397]
- DM992_03075: flagellin [K02406]
- DM992_03080: flagellar hook protein FliD [K02407]
- fliS (DM992_04535): flagellar export chaperone FliS [K02422]
- DM992_03085: flagellar protein FliT [K02423]
- DM992_04540: flagellar protein FliT [K02423]
- DM992_29375: flagellar motor protein [K02556]
- motA (DM992_03020): flagellar motor stator protein MotA [K02556]
- DM992_29380: motility protein B [K02557]
- DM992_03015: motility protein MotB [K02557]
- flgM (DM992_04720): flagellar biosynthesis anti-sigma factor FlgM [K02398]
- DM992_04715: flagellar protein FlgN [K02399]
- DM992_13410: cystine ABC transporter substrate-binding protein [K02424]
- DM992_21920: cystine ABC transporter substrate-binding protein [K02424]
- DM992_01745: cystine ABC transporter substrate-binding protein [K02424]
- DM992_04090: amino acid ABC transporter substrate-binding protein [K02424]
- DM992_19570: RNA polymerase subunit sigma-70 [K03086]
- DM992_23390: RNA polymerase subunit sigma-70 [K03086]
- DM992_30230: RNA polymerase sigma factor RpoD [K03086]
- DM992_35695: RNA polymerase sigma factor RpoD [K03086]
- DM992_03030: flagellar transcriptional regulator FlhD [K02403]
- DM992_03025: flagellar transcriptional regulator FlhC [K02402]
- DM992_05930: RNA polymerase factor sigma-54 [K03092]
- DM992_37735: RNA polymerase factor sigma-54 [K03092]
- DM992_02920: RNA polymerase sigma factor FliA [K02405]

The pathway described above: Flagellar assembly - Burkholderia sp. JP2-270
KEGG pathway burk02040
Class: Cellular Processes > Cell motility
